One subsystem of AGORA2 Bacillus atrophaeus ATCC 49822 1, a genome-scale metabolic model of Bacillus atrophaeus ATCC 49822 1, version 2.01: 14 reactions and 22 genes.

1. Phosphoacetylglucosamine Mutase, EC 5.4.2.3
   N-acetyl-D-glucosamine 6-phosphate(2-) <=> N-Acetyl-D-glucosamine 1-phosphate  (cytosol)
   Genes: g.3133.peg.50
   MetaNetX MNXR95250

2. UDP-N-Acetylglucosamine Diphosphorylase, EC 2.7.7.23
   N-Acetyl-D-glucosamine 1-phosphate + proton + UTP => Diphosphate + UDP-N-acetyl-alpha-D-glucosamine(2-)  (cytosol)
   Genes: 743710.3.4137_5_4.peg
   MetaNetX MNXR105033

3. UDP-N-acetylglucosamine 2-epimerase, EC 5.1.3.14
   UDP-N-acetyl-alpha-D-glucosamine(2-) <=> UDP-N-acetyl-D-mannosamine  (cytosol)
   Genes: g.3133.peg.3969
   MetaNetX MNXR55976

4. beta-1,4-N-acetylmannosaminyltransferase, EC 2.4.1.187
   UDP-N-acetyl-D-mannosamine + Undecaprenyl diphospho N-acetyl-glucosamine <=> N-Acetyl-beta-D-mannosaminyl-1,4-N-acetyl-D- glucosaminyldiphosphoundecaprenol + proton + UDP  (cytosol)
   Genes: g.3133.peg.2441 or g.3133.peg.3505 or g.3133.peg.2937
   MetaNetX MNXR71097

5. UDP-N-acetyl-D-glucosamine 2-epimerase (Hydrolysis), EC 3.2.1.183, 5.1.3.14, 5.1.3.7
   Water + UDP-N-acetyl-alpha-D-glucosamine(2-) <=> N-acetyl-D-mannosamine + proton + UDP  (cytosol)
   Genes: g.3133.peg.3969
   KEGG R00414; MetaNetX MNXR105025

6. N-acetylneuraminate synthase, EC 2.5.1.56, 4.1.3.19
   N-acetyl-D-mannosamine + Water + Phosphoenolpyruvate => N-acetylneuraminate + hydrogenphosphate  (cytosol)
   Genes: g.3133.peg.4214
   MetaNetX MNXR26433

7. CMP Sialic Acid Synthase, EC 2.7.7.43
   N-acetylneuraminate + CTP => CMP-N-acetyl-beta-neuraminate(2-) + Diphosphate  (cytosol)
   Genes: g.3133.peg.4127
   MetaNetX MNXR68555

8. UDP-N-Acetylglucosamine 4-Epimerase, EC 5.1.3.7
   UDP-N-acetyl-alpha-D-glucosamine(2-) <=> UDP-N-acetyl-D-galactosamine(2-)  (cytosol)
   Genes: g.3133.peg.3340 or g.3133.peg.4061 or g.3133.peg.610 or g.3133.peg.3028 or g.3133.peg.2759
   MetaNetX MNXR55978

9. UDP-N-acetylglucosamine 1-carboxyvinyltransferase (EC 2.5.1.7)
   Phosphoenolpyruvate + UDP-N-acetyl-alpha-D-glucosamine(2-) <=> hydrogenphosphate + UDP-N-acetyl-3-O-(1-carboxyvinyl)-D-glucosamine  (cytosol)
   Genes: g.3133.peg.4300 or g.3133.peg.4153
   MetaNetX MNXR55980

10. N-Acetylglucosamine-6-Phosphate Deacetylase, EC 3.5.1.25
   N-acetyl-D-glucosamine 6-phosphate(2-) + Water => Acetate + D-Glucosamine 6-phosphate  (cytosol)
   Genes: g.3133.peg.3613
   Rhea 22939; KEGG R02059; MetaNetX MNXR95528

11. Glucosamine-6-Phosphate Deaminase, EC 3.5.99.6
   D-Glucosamine 6-phosphate + Water => D-Fructose 6-phosphate + Ammonium  (cytosol)
   Genes: g.3133.peg.2330 or g.3133.peg.3345
   Rhea 12175; KEGG R00765; MetaNetX MNXR99905

12. Glutamine-Fructose-6-Phosphate Transaminase, EC 2.6.1.16
   D-Fructose 6-phosphate + L-glutamine => D-Glucosamine 6-phosphate + L-glutamate  (cytosol)
   Genes: 743710.3.3627.peg or 743710.3.3634.peg
   MetaNetX MNXR100107

13. Hexosaminidase, EC 3.2.1.52
   N,N-diacetylchitobiose + Water <=> 2 N-acetyl-D-glucosamine  (cytosol)
   Genes: g.3133.peg.2878
   MetaNetX MNXR5635

14. CDPglucose 4,6-hydro-lyase, EC 4.2.1.45
   CDPglucose => CDP-4-dehydro-6-deoxy-D-glucose + Water  (cytosol)
   Genes: g.3133.peg.101
   MetaNetX MNXR15051

Subsystem: Aminosugar metabolism